KBase model GCF_000063525.1: Starch and sucrose metabolism
Organism: Synechococcus sp. RCC307
6 reactions and 3 genes.
The model file names no subsystems; reactions are grouped by the subsystem or pathway that their identifiers have in BiGG, VMH, KEGG or MetaCyc, so a group may be only a fragment of its pathway.

1. Maltose alpha-D-glucosylmutase (rxn01134_c0), EC 5.4.99.16
   Maltose ⇌ TRHL  (cytosol)
   Genes: SYNRCC307_RS06585
   KEGG R06218

2. ATP:alpha-D-glucose-1-phosphate adenylyltransferase (rxn00695_c0), EC 2.7.7.27
   ATP + Glucose-1-phosphate ⇌ PPi + ADPglucose  (cytosol)
   Genes: SYNRCC307_RS05950
   KEGG R00948

3. Amylomaltase (maltotriose) (rxn08126_c0), EC 2.4.1.25, 2.4.1.8, 3.2.1.20
   Maltose + Amylotriose ⇌ D-Glucose + Maltotetraose  (cytosol)
   Genes: SYNRCC307_RS03725

4. Amylomaltase (maltotetraose) (rxn08127_c0), EC 2.4.1.25, 2.4.1.8, 3.2.1.20
   Maltose + Maltotetraose ⇌ D-Glucose + Maltopentaose  (cytosol)
   Genes: SYNRCC307_RS03725

5. Amylomaltase (maltopentaose) (rxn08128_c0), EC 2.4.1.25, 2.4.1.8, 3.2.1.20
   Maltose + Maltopentaose ⇌ D-Glucose + Maltohexaose  (cytosol)
   Genes: SYNRCC307_RS03725

6. alpha,alpha-Trehalose-6-phosphate phosphoglucohydrolase (rxn00606_c0), EC 3.2.1.122, 3.2.1.93
   D-Glucose + D-glucose-6-phosphate → H2O + Trehalose 6-phosphate  (cytosol)
   KEGG R06113

Genes: SYNRCC307_RS03725, SYNRCC307_RS06585, SYNRCC307_RS05950